Bacteroides thetaiotaomicron 7330 (maitevs/proyecto_redes): Transport, Outer Membrane Porin
Organism: Bacteroides thetaiotaomicron
52 reactions.
The model file names no subsystems; reactions are grouped by the subsystem or pathway that their identifiers have in BiGG, VMH, KEGG or MetaCyc, so a group may be only a fragment of its pathway.

1. Calcium(2+) diffusion extracellular to periplasm, EC 3.6.3.8
   Calcium(2+) [extracellular] ⇌ Calcium(2+) [periplasm]

2. Cadmium diffusion extracellular to periplasm
   Cadmium [extracellular] ⇌ Cadmium [periplasm]

3. Citrate diffusion extracellular to periplasm
   Citrate [extracellular] ⇌ Citrate [periplasm]

4. Chloride diffusion extracellular to periplasm
   Chloride [extracellular] ⇌ Chloride [periplasm]

5. Carbon dioxide diffusion extracellular to periplasm
   CO2 [extracellular] ⇌ CO2 [periplasm]

6. Co2+ diffusion extracellular to periplasm
   Co2+ [extracellular] ⇌ Co2+ [periplasm]

7. Cu2+ diffusion extracellular to periplasm
   Cu2+ [extracellular] ⇌ Cu2+ [periplasm]

8. Fe2+ diffusion extracellular to periplasm
   Fe2+ [extracellular] ⇌ Fe2+ [periplasm]

9. Fe3+ diffusion extracellular to periplasm
   Fe3+ [extracellular] ⇌ Fe3+ [periplasm]

10. Formate diffusion extracellular to periplasm
   Formate [extracellular] ⇌ Formate [periplasm]

11. Glycine betaine diffusion extracellular to periplasm
   Glycine betaine [extracellular] ⇌ Glycine betaine [periplasm]

12. Water diffusion extracellular to periplasm
   H2O [extracellular] ⇌ H2O [periplasm]

13. Hg2+ diffusion extracellular to periplasm
   Hg2+ [extracellular] ⇌ Hg2+ [periplasm]

14. Proton diffusion extracellular to periplasm
   H+ [extracellular] ⇌ H+ [periplasm]

15. Potassium diffusion extracellular to periplasm
   Potassium [extracellular] ⇌ Potassium [periplasm]

16. Magnesium diffusion extracellular to periplasm
   Magnesium (Mg2+) [extracellular] ⇌ Magnesium (Mg2+) [periplasm]

17. Ammonium diffusion extracellular to periplasm
   Ammonium [extracellular] ⇌ Ammonium [periplasm]

18. O2 diffusion extracellular to periplasm
   O2 [extracellular] ⇌ O2 [periplasm]

19. Hydrogenphosphate diffusion extracellular to periplasm
   phosphate [extracellular] ⇌ phosphate [periplasm]

20. Putrescine diffusion extracellular to periplasm
   Putrescine [extracellular] ⇌ Putrescine [periplasm]

21. Sulfate diffusion extracellular to periplasm
   Sulfate [extracellular] ⇌ Sulfate [periplasm]

22. Spermidine diffusion extracellular to periplasm
   Spermidine [extracellular] ⇌ Spermidine [periplasm]

23. Succinate diffusion extracellular to periplasm
   Succinate [extracellular] ⇌ Succinate [periplasm]

24. Uracil diffusion extracellular to periplasm
   Uracil [extracellular] ⇌ Uracil [periplasm]

25. Acetate diffusion extracellular to periplasm
   Acetate [extracellular] ⇌ Acetate [periplasm]

26. D-Fructose diffusion extracellular to periplasm
   D-Fructose [extracellular] ⇌ D-Fructose [periplasm]

27. Fumarate diffusion extracellular to periplasm
   Fumarate [extracellular] ⇌ Fumarate [periplasm]

28. Galactitol diffusion extracellular to periplasm
   Galactitol [extracellular] ⇌ Galactitol [periplasm]

29. D-Galactose diffusion extracellular to periplasm
   D-Galactose [extracellular] ⇌ D-Galactose [periplasm]

30. D-Glucosamine diffusion extracellular to periplasm
   D-Glucosamine [extracellular] ⇌ D-Glucosamine [periplasm]

31. Hydrogen diffusion extracellular to periplasm
   Hydrogen [extracellular] ⇌ Hydrogen [periplasm]

32. Indole diffusion extracellular to periplasm
   Indole [extracellular] ⇌ Indole [periplasm]

33. D-Mannose diffusion extracellular to periplasm
   D-Mannose [extracellular] ⇌ D-Mannose [periplasm]

34. Propionate diffusion extracellular to periplasm
   Propionate [extracellular] ⇌ Propionate [periplasm]

35. L-Rhamnose diffusion extracellular to periplasm
   L-Rhamnose [extracellular] ⇌ L-Rhamnose [periplasm]

36. Sucrose diffusion extracellular to periplasm
   Sucrose [extracellular] ⇌ Sucrose [periplasm]

37. Trehalose diffusion extracellular to periplasm
   Trehalose [extracellular] ⇌ Trehalose [periplasm]

38. Xanthine diffusion extracellular to periplasm
   Xanthine [extracellular] ⇌ Xanthine [periplasm]

39. Thiosulfate(2-) diffusion extracellular to periplasm
   Thiosulfate(2-) [extracellular] ⇌ Thiosulfate(2-) [periplasm]

40. Adenine diffusion extracellular to periplasm
   Adenine [extracellular] ⇌ Adenine [periplasm]

41. Gamma-butyrobetaine diffusion extracellular to periplasm
   4-(trimethylammonio)butanoate [extracellular] ⇌ 4-(trimethylammonio)butanoate [periplasm]

42. Urea diffusion extracellular to periplasm
   Urea [extracellular] ⇌ Urea [periplasm]

43. D-Galacturonate diffusion extracellular to periplasm
   D-Galacturonate [extracellular] ⇌ D-Galacturonate [periplasm]

44. D-glucuronate diffusion extracellular to periplasm
   D-glucuronate [extracellular] ⇌ D-glucuronate [periplasm]

45. Lactose diffusion extracellular to periplasm
   Lactose [extracellular] ⇌ Lactose [periplasm]

46. Methanol diffusion extracellular to periplasm
   Methanol [extracellular] ⇌ Methanol [periplasm]

47. Cytidine diffusion extracellular to periplasm
   Cytidine [extracellular] ⇌ Cytidine [periplasm]

48. Deoxyguanosine diffusion extracellular to periplasm
   Deoxyguanosine [extracellular] ⇌ Deoxyguanosine [periplasm]

49. Melibiose diffusion extracellular to periplasm
   Melibiose [extracellular] ⇌ Melibiose [periplasm]

50. N-acetyl-D-galactosamine diffusion extracellular to periplasm
   N-acetyl-D-galactosamine [extracellular] ⇌ N-acetyl-D-galactosamine [periplasm]

51. Guanosine diffusion extracellular to periplasm
   Guanosine [extracellular] ⇌ Guanosine [periplasm]

52. Oxidized glutathione diffusion extracellular to periplasm
   Oxidized glutathione [extracellular] ⇌ Oxidized glutathione [periplasm]